One subsystem of 863372.38 (emmamglass/ProbioticsAndWomensHealth), a genome-scale metabolic model of Herbaspirillum huttiense: 17 reactions and 16 genes.
The model file names no subsystems; reactions are grouped by the subsystem or pathway that their identifiers have in BiGG, VMH, KEGG or MetaCyc, so a group may be only a fragment of its pathway.
Identifiers like hhf:E2K99_07710 are KEGG genes, often of other species, which seem to stand in for this genome's matching genes.

reaction | equation | compartment | EC | gene rule | PMID
Aminodeoxychorismate Synthase | Chorismate + L-Glutamine <-> ADC + L-Glutamate | cytosol | 2.6.1.85 | hhf:E2K99_07710 or hco:LOKO_02855 or rha:RHA1_ro06665 | -
7,8-dihydrofolate synthetase | Dihydropteroate + ATP + L-Glutamate -> Dihydrofolate + ADP + Phosphate + H+ | cytosol | 6.3.2.12, 6.3.2.17 | hhf:E2K99_16935 | -
Aminodeoxychorismate Lyase | ADC -> ABEE + Pyruvate + H+ | cytosol | 4.1.3.38 | hhf:E2K99_07710 | -
(2-amino-4-hydroxy-7,8-dihydropteridin-6-yl)methyl-diphosphate:4-aminobenzoate 2-amino-4-hydroxydihydropteridine-6-methenyltransferase | ABEE + 2-Amino-4-hydroxy-6-hydroxymethyl-7-8-dihydropteridinediphosphate -> PPi + Dihydropteroate | cytosol | 2.5.1.15 | hhf:E2K99_06935 | -
2-Amino-4-hydroxy-6-hydroxymethyl-7,8-dihydropteridine:4- | ABEE + 6-hydroxymethyl dihydropterin <-> H2O + Dihydropteroate | cytosol | 2.5.1.15 | hhf:E2K99_06935 | -
Molybdenum Cofactor Biosynthesis Protein 1 | H2O + GTP -> 8-amino-2,12,12-trihydroxy-4,4a,5a,6,9,10,11,11a,12,12a-decahydro-[1,3,2]dioxaphosphinino[4',5':5,6]pyrano[3,2-g]pteridine 2-oxide + PPi + H+ | cytosol | 4.1.99.18 | hhf:E2K99_09590 or scl:sce0263 | -
Gtp 8,9-Hydrolase | H2O + GTP -> Formamidopyrimidine nucleoside triphosphate + H+ | cytosol | 3.5.4.16 | hhf:E2K99_13525 or fnf:BSQ88_09570 or hhf:E2K99_25035 | -
Formamidopyrimidine Nucleoside Triphosphate Amidohydrolase | H2O + Formamidopyrimidine nucleoside triphosphate <-> 2,5-Diaminopyrimidine nucleoside triphosphate + Formate + H+ | cytosol | 3.5.4.16 | hhf:E2K99_13525 or fnf:BSQ88_09570 or hhf:E2K99_25035 | -
2,5-Diaminopyrimidine Nucleoside Triphosphate Mutase | 2,5-Diaminopyrimidine nucleoside triphosphate <-> 2,5-Diamino-6-(5'-triphosphoryl-3',4'-trihydroxy-2'-oxopentyl)- amino-4-oxopyrimidine | cytosol | 3.5.4.16 | hhf:E2K99_13525 or fnf:BSQ88_09570 or hhf:E2K99_25035 | -
2-Amino-4-Hydroxy-6-(Erythro-1,2,3-Trihydroxypropyl) Dihydropteridine Triphosphate Hydrolase | 2,5-Diamino-6-(5'-triphosphoryl-3',4'-trihydroxy-2'-oxopentyl)- amino-4-oxopyrimidine -> H2O + 7,8-Dihydroneopterin 3'-triphosphate | cytosol | 3.5.4.16 | hhf:E2K99_13525 or fnf:BSQ88_09570 or hhf:E2K99_25035 | -
2-Amino-4-Hydroxy-6-(Erythro-1,2,3-Trihydroxypropyl) Dihydropteridine Triphosphate Phosphohydrolase (Alkaline Optimum) | 7,8-Dihydroneopterin 3'-triphosphate + 3 H2O -> Dihydroneopterin + 3 Phosphate + 2 H+ | cytosol | 3.1.3.1 | hhf:E2K99_03250 | -
Dihydroneopterin Aldolase | Dihydroneopterin <-> Glycolaldehyde + 6-hydroxymethyl dihydropterin | cytosol | 4.1.2.25 | hrb:Hrubri_4339 | -
2-amino-4-hydroxy-6-hydroxymethyldihydropteridine diphosphokinase | 6-hydroxymethyl dihydropterin + ATP <-> 2-Amino-4-hydroxy-6-hydroxymethyl-7-8-dihydropteridinediphosphate + AMP + 2 H+ | cytosol | 2.7.6.3 | hhf:E2K99_03485 | -
2-Amino-4-Hydroxy-6-(Erythro-1,2,3-Trihydroxypropyl) Dihydropteridine Triphosphate Lyase | 7,8-Dihydroneopterin 3'-triphosphate <-> 6-Pyruvoyltetrahydropterin + Triphosphate | cytosol | 4.2.3.12 | hhf:E2K99_13065 | -
7,8-Dihydroneopterin 3'-Triphosphate Acetaldehyde-Lyase (6-Carboxy-5,6,7,8-Tetrahydropterin And Triphosphate-Forming) | H2O + 7,8-Dihydroneopterin 3'-triphosphate <-> 2-amino-4-oxo-3,4,5,6,7,8-hexahydropteridine-6-carboxylate + H+ + Acetaldehyde + Triphosphate | cytosol | 4.1.2.50 | hhf:E2K99_13065 | -
Dihydroneopterin triphosphate pyrophosphatase | H2O + 7,8-Dihydroneopterin 3'-triphosphate -> Dihydroneopterin phosphate + PPi + H+ | cytosol | 3.6.1.-, 3.6.1.67 | hhf:E2K99_01290 | -
7-carboxy-7-carbaguanine:ammonia ligase (ADP-forming) | 2-amino-4-oxo-4,7-dihydro-3H-pyrrolo[2,3-d]pyrimidine-5-carboxylate + ATP + NH3 -> 7-Cyano-7-deazaguanine + H2O + ADP + Phosphate + H+ | cytosol | 6.3.4.20 | hhf:E2K99_21630 | -

Subsystem: Folate biosynthesis